Tyrosine metabolism - Pteropus vampyrus (Indian flying fox)
KEGG pathway pgig00350
Organism: Pteropus vampyrus (Indian flying fox) (Eukaryotes > Animals > Mammals > Chiroptera)
Genes are placed on KEGG's reference pathway by orthology. The organism may not use every step.
Class: Metabolism > Amino acid metabolism

Tyrosine degradation, tyrosine => homogentisate (module M00044, complete in this genome):
1. L-Tyrosine => 3-(4-Hydroxyphenyl)pyruvate. L-Tyrosine + 2-Oxoglutarate <=> 3-(4-Hydroxyphenyl)pyruvate + L-Glutamate (R00734, EC 2.6.1.1, 2.6.1.5). Catalysed by tyrosine aminotransferase: TAT (120593876); aspartate aminotransferase, cytoplasmic: GOT1L1 (120595601), GOT1 (120609222); aspartate aminotransferase, mitochondrial: GOT2 (120623009). Alternatively: L-Tyrosine + H2O + Oxygen <=> 3-(4-Hydroxyphenyl)pyruvate + Ammonia + Hydrogen peroxide (R00729, EC 1.4.3.2). Catalysed by L-amino-acid oxidase: 120607388, IL4I1 (120615521).
2. 3-(4-Hydroxyphenyl)pyruvate => Homogentisate. 3-(4-Hydroxyphenyl)pyruvate + Oxygen <=> Homogentisate + CO2 (R02521, EC 1.13.11.27). Catalysed by 4-hydroxyphenylpyruvate dioxygenase: HPD (120616067).
3. Homogentisate => 4-Maleylacetoacetate. Homogentisate + Oxygen <=> 4-Maleylacetoacetate (R02519, EC 1.13.11.5). Catalysed by homogentisate 1,2-dioxygenase: HGD (120586678).
4. 4-Maleylacetoacetate <=> 4-Fumarylacetoacetate (R03181, EC 5.2.1.2). Catalysed by maleylacetoacetate isomerase: GSTZ1 (120619550).
5. 4-Fumarylacetoacetate => Acetoacetate + Fumarate. Acetoacetate + Fumarate <=> 4-Fumarylacetoacetate + H2O (R01364, EC 3.7.1.2). Catalysed by fumarylacetoacetase: FAH (120599290).

Catecholamine biosynthesis, tyrosine => dopamine => noradrenaline => adrenaline (module M00042, complete in this genome):
1. L-Tyrosine => 3,4-Dihydroxy-L-phenylalanine. L-Tyrosine + Oxygen <=> 3,4-Dihydroxy-L-phenylalanine + H2O (R00731, EC 1.14.18.1). Catalysed by tyrosinase: TYR (120590532). Alternatively: Tetrahydrobiopterin + L-Tyrosine + Oxygen <=> 3,4-Dihydroxy-L-phenylalanine + Dihydrobiopterin + H2O (R01815, EC 1.14.16.2). Catalysed by tyrosine 3-monooxygenase: TH (120584600).
2. 3,4-Dihydroxy-L-phenylalanine => Dopamine. 3,4-Dihydroxy-L-phenylalanine <=> Dopamine + CO2 (R02080, EC 4.1.1.28). Catalysed by aromatic-L-amino-acid/L-tryptophan decarboxylase: DDC (120602492).
3. Dopamine => L-Noradrenaline. Dopamine + 2 Ascorbate + Oxygen <=> L-Noradrenaline + 2 Monodehydroascorbate + H2O (R02535, EC 1.14.17.1). Catalysed by dopamine beta-monooxygenase: DBH (120618872).
4. L-Noradrenaline => L-Adrenaline. S-Adenosyl-L-methionine + L-Noradrenaline <=> S-Adenosyl-L-homocysteine + L-Adrenaline (R02533, EC 2.1.1.28). Catalysed by phenylethanolamine N-methyltransferase: PNMT (120611193).

Thyroid hormone biosynthesis, tyrosine => triiodothyronine/thyroxine (module M00043, complete in this genome):
1. L-Tyrosine => 3-Iodo-L-tyrosine. Hydroiodic acid + 3-Iodo-L-tyrosine <=> Iodine + L-Tyrosine (R03539, EC 1.11.1.8). Catalysed by thyroid peroxidase: TPO (120596537).
2. 3-Iodo-L-tyrosine => 3,5-Diiodo-L-tyrosine. Hydroiodic acid + 3,5-Diiodo-L-tyrosine <=> 3-Iodo-L-tyrosine + Iodine (R03973, EC 1.11.1.8). Catalysed by thyroid peroxidase: TPO.
3. 3,5-Diiodo-L-tyrosine => Triiodothyronine. 3-Iodo-L-tyrosine + 3,5-Diiodo-L-tyrosine + Hydrogen peroxide <=> Triiodothyronine + Dehydroalanine + 2 H2O (R03953, EC 1.11.1.8). Catalysed by thyroid peroxidase: TPO.
4. From the product of step 2: 3,5-Diiodo-L-tyrosine => Thyroxine. 2 3,5-Diiodo-L-tyrosine + Hydrogen peroxide <=> Thyroxine + Dehydroalanine + 2 H2O (R03208, EC 1.11.1.8). Catalysed by thyroid peroxidase: TPO.

Further reactions:
3,4-Dihydroxyphenylacetaldehyde => 3,4-Dihydroxyphenylacetate. 3,4-Dihydroxyphenylacetaldehyde + NAD+ + H2O <=> 3,4-Dihydroxyphenylacetate + NADH + H+ (R03300, EC 1.2.1.5). Catalysed by aldehyde dehydrogenase (NAD(P)+): 120584740, ALDH3B1 (120584741), ALDH3A1 (120589832).
3,4-Dihydroxyphenylacetate => Homovanillate. S-Adenosyl-L-methionine + 3,4-Dihydroxyphenylacetate <=> S-Adenosyl-L-homocysteine + Homovanillate (R03304, EC 2.1.1.6). Catalysed by catechol O-methyltransferase: 120590521, COMT (120610505).
3,4-Dihydroxyphenylacetaldehyde => 3,4-Dihydroxyphenylacetate. 3,4-Dihydroxyphenylacetaldehyde + NADP+ + H2O <=> 3,4-Dihydroxyphenylacetate + NADPH + H+ (R03302, EC 1.2.1.5). Catalysed by aldehyde dehydrogenase (NAD(P)+): 120584740, ALDH3B1, ALDH3A1.
L-Dopachrome <=> 5,6-Dihydroxyindole-2-carboxylate (R03673, EC 5.3.3.12). Catalysed by dopachrome tautomerase: DCT (120582216).
5,6-Dihydroxyindole-2-carboxylate => 5,6-Indolequinone-2-carboxylic acid. 2 5,6-Dihydroxyindole-2-carboxylate + Oxygen <=> 2 5,6-Indolequinone-2-carboxylic acid + 2 H2O (R08965, EC 1.14.18.-). Catalysed by tyrosinase-related protein 1: TYRP1 (120606272).
5,6-Dihydroxyindole => Indole-5,6-quinone. 2 5,6-Dihydroxyindole + Oxygen <=> 2 Indole-5,6-quinone + 2 H2O (R04884, EC 1.14.18.1). Catalysed by tyrosinase: TYR.
L-Tyrosine => Tyramine. L-Tyrosine <=> Tyramine + CO2 (R00736, EC 4.1.1.28). Catalysed by aromatic-L-amino-acid/L-tryptophan decarboxylase: DDC.
Tyramine => 4-Hydroxyphenylacetaldehyde. Tyramine + H2O + Oxygen <=> 4-Hydroxyphenylacetaldehyde + Ammonia + Hydrogen peroxide (R02382, EC 1.4.3.21, 1.4.3.4). Catalysed by monoamine oxidase: MAOA (120593657), MAOB (120593685); primary-amine oxidase: AOC3 (120611064), 120611065, AOC2 (120611067).
4-Hydroxyphenylacetaldehyde <=> 4-Hydroxyphenylacetate. 4-Hydroxyphenylacetaldehyde + NAD+ + H2O <=> 4-Hydroxyphenylacetate + NADH + H+ (R02695, EC 1.2.1.5). Catalysed by aldehyde dehydrogenase (NAD(P)+): 120584740, ALDH3B1, ALDH3A1.
3-Fumarylpyruvate => Pyruvate + Fumarate. 3-Fumarylpyruvate + H2O <=> Fumarate + Pyruvate (R01085, EC 3.7.1.5). Catalysed by acylpyruvate hydrolase: FAHD1 (120620233).
Gentisate aldehyde => 2,5-Dihydroxybenzoate. 2,5-Dihydroxybenzoate + Hydrogen peroxide <=> Gentisate aldehyde + Oxygen + H2O (R02657, EC 1.2.3.1). Catalysed by aldehyde oxidase: 120587516, AOX1 (120587727), 120587729.
4-Hydroxyphenylacetaldehyde <=> 4-Hydroxyphenylacetate. 4-Hydroxyphenylacetaldehyde + NADP+ + H2O <=> 4-Hydroxyphenylacetate + NADPH + H+ (R02697, EC 1.2.1.5). Catalysed by aldehyde dehydrogenase (NAD(P)+): 120584740, ALDH3B1, ALDH3A1.
L-Tyrosine => Dopaquinone. 3,4-Dihydroxy-L-phenylalanine + L-Tyrosine + Oxygen <=> Dopaquinone + 3,4-Dihydroxy-L-phenylalanine + H2O (R02078, EC 1.14.18.1). Catalysed by tyrosinase: TYR.
3-(4-Hydroxyphenyl)pyruvate <=> 2-Hydroxy-3-(4-hydroxyphenyl)propenoate (R03342, EC 5.3.2.1). Catalysed by phenylpyruvate tautomerase: MIF (120606863).
Dopamine => 3,4-Dihydroxyphenylacetaldehyde. Dopamine + H2O + Oxygen <=> 3,4-Dihydroxyphenylacetaldehyde + Ammonia + Hydrogen peroxide (R04300, EC 1.4.3.21, 1.4.3.4). Catalysed by monoamine oxidase: MAOA, MAOB; primary-amine oxidase: AOC3, 120611065, AOC2.
Dopamine => 3-Methoxytyramine. S-Adenosyl-L-methionine + Dopamine <=> S-Adenosyl-L-homocysteine + 3-Methoxytyramine (R04301, EC 2.1.1.6). Catalysed by catechol O-methyltransferase: 120590521, COMT.
3-Methoxytyramine => 3-Methoxy-4-hydroxyphenylacetaldehyde. 3-Methoxytyramine + H2O + Oxygen <=> 3-Methoxy-4-hydroxyphenylacetaldehyde + Hydrogen peroxide + Ammonia (R04890, EC 1.4.3.4). Catalysed by monoamine oxidase: MAOA, MAOB.
3-Methoxy-4-hydroxyphenylacetaldehyde => Homovanillate. 3-Methoxy-4-hydroxyphenylacetaldehyde + NAD+ + H2O <=> Homovanillate + NADH + H+ (R04888, EC 1.2.1.5). Catalysed by aldehyde dehydrogenase (NAD(P)+): 120584740, ALDH3B1, ALDH3A1.
3-Methoxy-4-hydroxyphenylacetaldehyde => Homovanillate. 3-Methoxy-4-hydroxyphenylacetaldehyde + NADP+ + H2O <=> Homovanillate + NADPH + H+ (R04889, EC 1.2.1.5). Catalysed by aldehyde dehydrogenase (NAD(P)+): 120584740, ALDH3B1, ALDH3A1.
L-Noradrenaline => 3,4-Dihydroxymandelaldehyde. L-Noradrenaline + H2O + Oxygen <=> 3,4-Dihydroxymandelaldehyde + Ammonia + Hydrogen peroxide (R02532, EC 1.4.3.4). Catalysed by monoamine oxidase: MAOA, MAOB.
3,4-Dihydroxymandelaldehyde <=> 3,4-Dihydroxymandelate. 3,4-Dihydroxymandelaldehyde + NAD+ + H2O <=> 3,4-Dihydroxymandelate + NADH + H+ (R04882, EC 1.2.1.5). Catalysed by aldehyde dehydrogenase (NAD(P)+): 120584740, ALDH3B1, ALDH3A1.
3,4-Dihydroxymandelate <=> 3-Methoxy-4-hydroxymandelate. S-Adenosyl-L-methionine + 3,4-Dihydroxymandelate <=> S-Adenosyl-L-homocysteine + 3-Methoxy-4-hydroxymandelate (R04887, EC 2.1.1.6). Catalysed by catechol O-methyltransferase: 120590521, COMT.
3,4-Dihydroxymandelaldehyde <=> 3,4-Dihydroxymandelate. 3,4-Dihydroxymandelaldehyde + NADP+ + H2O <=> 3,4-Dihydroxymandelate + NADPH + H+ (R04883, EC 1.2.1.5). Catalysed by aldehyde dehydrogenase (NAD(P)+): 120584740, ALDH3B1, ALDH3A1.
L-Noradrenaline => L-Normetanephrine. S-Adenosyl-L-methionine + L-Noradrenaline <=> S-Adenosyl-L-homocysteine + L-Normetanephrine (R02534, EC 2.1.1.6). Catalysed by catechol O-methyltransferase: 120590521, COMT.
L-Normetanephrine => 3-Methoxy-4-hydroxyphenylglycolaldehyde. L-Normetanephrine + H2O + Oxygen <=> 3-Methoxy-4-hydroxyphenylglycolaldehyde + Ammonia + Hydrogen peroxide (R04893, EC 1.4.3.4). Catalysed by monoamine oxidase: MAOA, MAOB.
3-Methoxy-4-hydroxyphenylglycolaldehyde => 3-Methoxy-4-hydroxymandelate. 3-Methoxy-4-hydroxyphenylglycolaldehyde + NAD+ + H2O <=> 3-Methoxy-4-hydroxymandelate + NADH + H+ (R04891, EC 1.2.1.5). Catalysed by aldehyde dehydrogenase (NAD(P)+): 120584740, ALDH3B1, ALDH3A1.
3-Methoxy-4-hydroxyphenylglycolaldehyde => 3-Methoxy-4-hydroxymandelate. 3-Methoxy-4-hydroxyphenylglycolaldehyde + NADP+ + H2O <=> 3-Methoxy-4-hydroxymandelate + NADPH + H+ (R04892, EC 1.2.1.5). Catalysed by aldehyde dehydrogenase (NAD(P)+): 120584740, ALDH3B1, ALDH3A1.
L-Adrenaline => 3,4-Dihydroxymandelaldehyde. L-Adrenaline + H2O + Oxygen <=> 3,4-Dihydroxymandelaldehyde + Methylamine + Hydrogen peroxide (R02919, EC 1.4.3.4). Catalysed by monoamine oxidase: MAOA, MAOB.
L-Adrenaline => L-Metanephrine. S-Adenosyl-L-methionine + L-Adrenaline <=> S-Adenosyl-L-homocysteine + L-Metanephrine (R02920, EC 2.1.1.6). Catalysed by catechol O-methyltransferase: 120590521, COMT.
L-Metanephrine => 3-Methoxy-4-hydroxyphenylglycolaldehyde. L-Metanephrine + H2O + Oxygen <=> 3-Methoxy-4-hydroxyphenylglycolaldehyde + Hydrogen peroxide + Methylamine (R04894, EC 1.4.3.4). Catalysed by monoamine oxidase: MAOA, MAOB.
3,4-Dihydroxyphenylethyleneglycol <=> 3,4-Dihydroxymandelaldehyde. 3,4-Dihydroxyphenylethyleneglycol + NAD+ <=> 3,4-Dihydroxymandelaldehyde + NADH + H+ (R04880, EC 1.1.1.1). Catalysed by S-(hydroxymethyl)glutathione dehydrogenase / alcohol dehydrogenase: ADH5 (120588340); alcohol dehydrogenase 1/7: 120588343; alcohol dehydrogenase 4: ADH4 (120588342).
3,4-Dihydroxyphenylethyleneglycol => 3-Methoxy-4-hydroxyphenylethyleneglycol. S-Adenosyl-L-methionine + 3,4-Dihydroxyphenylethyleneglycol <=> S-Adenosyl-L-homocysteine + 3-Methoxy-4-hydroxyphenylethyleneglycol (R04881, EC 2.1.1.6). Catalysed by catechol O-methyltransferase: 120590521, COMT.

Compounds on the reference map, across all species:
Pyruvate; Succinate; L-Tyrosine; Fumarate; Phenol; Acetoacetate; Succinate semialdehyde; 3,4-Dihydroxy-L-phenylalanine; Tyramine; Hydroquinone; Homogentisate; L-Noradrenaline; 2,5-Dihydroxybenzoate; 4-Hydroxyphenylacetate; L-Adrenaline; 4-Coumarate; Dopaquinone; 4-Maleylacetoacetate; 3,5-Diiodo-L-tyrosine; 4-Fumarylacetoacetate; 3,4-Dihydroxyphenylacetate; 3-(4-Hydroxyphenyl)pyruvate; Maleic acid; L-Dopachrome; Thyroxine; Rosmarinate; Maleylpyruvate; N-Methyltyramine; Triiodothyronine; 3-Fumarylpyruvate; 3-Iodo-L-tyrosine; 2-Oxohept-3-enedioate; 4-Chlorophenylacetate; Dopamine; 4-Hydroxyphenylacetaldehyde; (R)-3-(4-Hydroxyphenyl)lactate; 3,4-Dihydroxyphenylacetaldehyde; 3-(3,4-Dihydroxyphenyl)pyruvate; 5-Carboxy-2-oxohept-3-enedioate; 5,6-Dihydroxyindole-2-carboxylate; 5-Carboxymethyl-2-hydroxymuconate; 3-Amino-3-(4-hydroxyphenyl)propanoate; 2-Hydroxy-5-carboxymethylmuconate semialdehyde; 4-(L-Alanin-3-yl)-2-hydroxy-cis,cis-muconate 6-semialdehyde; 5-(L-Alanin-3-yl)-2-hydroxy-cis,cis-muconate 6-semialdehyde; 4-Hydroxyphenylacetyl-CoA; 2-Hydroxy-3-(4-hydroxyphenyl)propenoate; 3,4-Dihydroxyphenylethyleneglycol; 3,4-Dihydroxymandelaldehyde; 5,6-Dihydroxyindole; Indole-5,6-quinone; 3,4-Dihydroxymandelate; 3-Methoxy-4-hydroxyphenylacetaldehyde; Homovanillate; 3-Methoxy-4-hydroxyphenylglycolaldehyde; 3-Methoxy-4-hydroxymandelate; Gentisate aldehyde; 3-Methoxytyramine; L-Metanephrine; L-Normetanephrine; 3-Hydroxyphenylacetate; 3-Methoxy-4-hydroxyphenylethyleneglycol; 4-Hydroxyphenylacetylglutamic acid; p-Hydroxyphenylacetylglycine; 2-Hydroxyhepta-2,4-dienedioate; 2-Carboxy-2,3-dihydro-5,6-dihydroxyindole; 4-Hydroxyphenylethanol; Salidroside; Stizolobate; Stizolobinate; Hordenine; 2,4-Dihydroxyhept-2-enedioate; 3,4-Dihydroxyphenylpropanoate; Cysteinyldopa; Phaeomelanin; Eumelanin; 5,6-Indolequinone-2-carboxylic acid; (R)-3-(3,4-Dihydroxyphenyl)lactate; Atromentin

Modules complete in this genome:
Thyroid hormone biosynthesis, tyrosine => triiodothyronine/thyroxine (M00043)
Catecholamine biosynthesis, tyrosine => dopamine => noradrenaline => adrenaline (M00042)
Tyrosine degradation, tyrosine => homogentisate (M00044)

Related pathways:
Citrate cycle (TCA cycle); Phenylalanine metabolism; Phenylalanine, tyrosine and tryptophan biosynthesis; Pyruvate metabolism; Butanoate metabolism
